Exchange and demand reactions in an organism or community that the file does not name
Subsystem of SRR9219934.asm1 (Gibbons-Lab/2021_microbiome_course_data), a genome-scale metabolic model of an organism or community that the file does not name. It holds 445 reactions.

Boundary reactions, cytosol, leaves the system: 2-Octaprenyl-6-hydroxyphenol; P-Cresol; Aminoacetaldehyde; Heme O C49H56FeN4O5; Lipoate (protein bound); Siroheme; 4-Hydroxy-benzyl alcohol.
Boundary reactions, extracellular space, both ways: (R)-Propane-1,2-diol; (S)-Propane-1,2-diol; 1,4-alpha-D-glucan; 1,5-Diaminopentane; 2',3'-Cyclic AMP; 2',3'-Cyclic CMP; 2',3'-Cyclic GMP; 2',3'-Cyclic UMP; 2,3-diaminopropionate; 2,5-diketo-D-gluconate; Meso-2,6-Diaminoheptanedioate; 2-Aminoethylphosphonate; 2-Dehydro-3-deoxy-D-gluconate; 2 Hydroxymethyl phenol; N 2 methyl 3 5 dinitrophenyl 4 methyl 3 5 dinitroaniline; D-Glycerate 2-phosphate; 3,4-Dihydroxyphenylacetaldehyde; N N bis 3 5 dinitrotolyl amine; 3 AMP; 3 CMP; Guanosine 3 phosphate; 3 Hydroxy 4 acetylthiobutanoic acid; 3-hydroxycinnamic acid; 3 Hydroxyphenylacetic acid C8H8O3; 3-(3-hydroxy-phenyl)propionate; 3-Methylbutanoic acid; 3-Oxoadipate; 3-Phospho-D-glycerate; 3 UMP; 4-Aminobutanoate; 4-aminobenzoyl-glutamate; 4-Amino-5-hydroxymethyl-2-methylpyrimidine; 4 Hydroxyphenylacetic acid C8H8O3; 4-Hydroxyphenylacetaldehyde; 4-Hydroxyphenylacetate; 4-Hydroxy-L-threonine; 5-Dehydro-D-gluconate; 5'-deoxyribose; 5-Methylthio-5-deoxy-D-ribulose 1-phosphate; 5-Methylthio-D-ribose; 6 Aminopenicillanic acid; 6 acetylthiohexanoic acid; L-alanine-D-glutamate-meso-2,6-diaminoheptanedioate-D-alanine; L-alanine-D-glutamate-meso-2,6-diaminoheptanedioate; L-alanine-D-glutamate; L-alanine-L-glutamate; Acetate; Acetoacetate; Acetaldehyde; N-Acetyl-D-galactosamine 1-phosphate; N-Acetyl-D-galactosamine; N-Acetyl-D-glucosamine 1-phosphate; N-Acetyl-D-glucosamine; N-Acetyl-D-mannosamine; N-Acetylmuramate; N-Acetylneuraminate; Cis-Aconitate; O-Acetyl-L-serine; R Acetoin; Adenine; Adenosine; Agmatine; Aminoimidazole-riboside; 2-Oxoglutarate; Beta-Alanine; Ala L asp L; Ala L glu L; Ala-L-Thr-L; D-Alanine; L-Alanine; Ala-Gln; Ala-His; Ala-Leu; D-Alanyl-D-alanine; L-alanylglycine; L alaninylhistidine; L alaninylleucine; L alaninylthreonine; L alaninyltryptophan; D-Allose; Allantoin; AMP; N-Acetyl-D-glucosamine(anhydrous)N-Acetylmuramic acid; D Arabinose; L-Arabinose; Arbutin; L-Arginine; L-Ascorbate; L-Asparagine; Arsenite; Arsenate; L-Aspartate; Butyrate (n-C4:0); Butanesulfonate; Butanesulfonate; Benzoate; Calcium; L-Carnosine; Cellobiose; Cys Gly; Choline; N,N'-diacetylchitobiose; Citrate; Chloride; Carboxymycobactin T (R=8 carbon, final carbon is carboxyl group); CMP; CO2; Carbon monoxide; Co2+; Coprogen; Coprogen unloaded (no Fe(III)); Creatine cytosol; L-Carnitine; Cytosine; Crotonobetaine; Copper; Cu+; Hydrogen cyanide; Cyanate; D-Cysteine; L-Cysteine; Cytidine; Diacetylchitobiose; Deoxyadenosine; DAMP; Decanoate (n-C10:0); DCMP; Deoxycytidine; Dodecanoate (n-C12:0); DGMP; Deoxyguanosine; Dihydroxyacetone; DIMP C10H12N4O7P; Deoxyinosine; Dimethyl sulfide; Dimethyl sulfoxide; Dopamine; Deoxyribose; DTMP; DUMP; Deoxyuridine; 1-deoxy-D-xylulose; D-Xylonate; Enterochelin; Ethanolamine; Ethanesulfonate; Ethanesulfonate; Ethanol; D-Fructose 6-phosphate; Flavin adenine dinucleotide oxidized.
Boundary reactions, extracellular space, both ways: Formaldehyde; Fe2+; Iron (Fe3+); Fe(III)dicitrate; 2-3-dihydroxybenzoylserine trimer-Fe-III; Ferric 2,3-dihydroxybenzoylserine; Fe(III)hydroxamate; Fe(III)hydoxamate, unloaded; Ferrypyoverdine P putida KT2440 specific; Fe-enterobactin; Generic ferrioxamine-Fe-III; Ferroxamine minus Fe(3); FMN C17H19N4O9P; Folate; Formate; Formamide; D-Fructose; D-Fructuronate; L-Fucose; Fumarate; D-Glucose 1-phosphate; Sn-Glycero-3-phosphocholine; Sn-Glycero-3-phosphoethanolamine; Glycerophosphoglycerol; Sn-Glycero-3-phospho-1-inositol; Glycerophosphoserine; D-Glucose 6-phosphate; Alpha-D-Galactose 1-phosphate; Beta D-Galactose; D-Galactose; D Galactosamine C6H13NO5; D-Galactarate; D-Galactonate; L-Galactonate; D Galactarate; Galactitol; D-Galacturonate; D-Glucosamine 6-phosphate; D-Glucosamine; GDP; D-Glucose; Alpha D-glucose; D-Gluconate; D-Glucarate; D-Glucuronate 1-phosphate; D-Glucuronate; L-Glutamine; L-Glutamate; Beta-1,3/1,4-glucan (Barley, n=4, Glc beta1->3,4 Glc); Beta-1,3/1,4-glucan (Barley, n=6, Glc beta1->3,4 Glc); Gly asn L; Gly asp L; Gly-Cys; Glycine; Gly-Gln; Gly glu L; Gly-Leu; Gly-Met; Gly-Phe; Gly pro L C7H12N2O3; Gly-Tyr; D-Glyceraldehyde; Glycine betaine; Glycerol 2-phosphate; Glycerol 3-phosphate; (R)-Glycerate; Glycerol; Glycolate; L glycinylglutamine; L glycinylglutamate; Glycylglycine; Glycine-glycine-glutamine tripeptide; L Glycinylmethionine; Glycylphenylalanine; L glycinylserine; GMP; Guanosine; Oxidized glutathione; Reduced glutathione; GTP; Guanine; Hydrogen; Hydrogen peroxide; H2O; Hydrogen sulfide; H+; Bicarbonate; Hexadecanoate (n-C16:0); Hexadecenoate (n-C16:1); Hexanesulfonate; L-Histidine; L histidinylglycine; L histidinylhistidine; L-Homoserine; Heptanoate; Hydroquinone; Hexanoate (n-C6:0); Hypoxanthine; Isobutanol; Isocitrate; Indole 3 acetaldehyde; L-Idonate; L-Isoleucine; IMP; Indole 3 acetate; Indole; Myo-Inositol; Inosine; Isethionic acid; Iron bound extracellular staphyloferrin A; Iron bound extracellular staphyloferrin B; Isethionate; Potassium; D-Lactate; L-Lactate; Lactose; L-Leucine; Leucylleucine; Lipoate; Laminaribiose; Linoleic acid (all cis C18:2) n-6; L-Lysine; Lysine-glutamine-glycine tripeptide; L-Lyxose; M-Xylene; Alpha Methyl D glucoside; D-Malate; L-Malate; Maltose; Maltoheptaose; Maltohexaose; Maltopentaose; Maltotriose; Maltotetraose; D-Mannose 6-phosphate; D-Mannose; 2(alpha-D-Mannosyl)-D-glycerate; Beta Methylglucoside; Melibiose; Methanol; Met L ala L C8H16N2O3S; D-Methionine; L-Methionine; 1-O-methyl-Beta-D-glucuronate; L methionine R oxide; L Methionine S oxide; L-methionine-R-sulfoxide; L-Methionine Sulfoxide; Magnesium; Myo-Inositol hexakisphosphate.
Boundary reactions, extracellular space, both ways: S-Methyl-L-methionine; Manganese; D-Mannitol; Molybdate; Methanesulfonate; (2R,4S)-2-methyl-2,3,3,4-tetrahydroxytetrahydrofuran; Nitrous oxide; Nicotinate; Ammonium; NMN; Nitrite; Nitrate; Nitric oxide; Nonanoate; O2; Superoxide anion; Oxaloacetate; Octadecanoate (n-C18:0); Octadecenoate (n-C18:1); Octanoate (n-C8:0); D-Ornithine; L Ornithine; Ornithine; Orotate; P-methyltoluene; Phenylacetic acid; Phenylacetaldehyde; Phenylethyl alcohol; Phenethylamine; Penicillin G C16H18N2O4S; Pentanesulfonate; Phosphoenolpyruvate; L-Phenylalanine; 10 Phenyldecanoic acid; 7 Phenylheptanoic acid; 6 Phenylhexanoic acid; Protoheme; 9 Phenylnonanoic acid; 8 Phenyloctanoic acid; 5 phenylvaleric acid; Phosphate; (R)-Pantothenate; Propionate (n-C3:0); Propanal; Phosphonate; Diphosphate; Phenylpropanoate; Phosphonate; L-Proline; L-Prolinylglycine; Proline-histidine-glutamine tripeptide; O-Phospho-L-serine; Pseudouridine; Pentanoate; Putrescine; Petroselaidic acid; Pyridoxamine; Pyridoxal; Pyridoxine; Pyoverdine P putida specific; Pyruvate; Quinate; Alpha-D-Ribose 5-phosphate; Raffinose; D-Ribose; Riboflavin C17H20N4O6; L-Rhamnose; N Ribosylnicotinamide; Sulfur; Salmochelin-S4; Salmochelin-S4-Fe-III; Salicin; D-Sorbitol; Selenate; D-Serine; L-Serine; Serine-glutamine-glycine tripeptide; Siroheme; Shikimate; Selenite; Sulfite; Sulfate; Spermidine; Staphyloferrin A; Staphyloferrin B; Succinate; Sucrose; Sulfoacetate; Sulfoacetate; D-Tagatose; D-tartrate; L-tartrate; Taurine; Thiocyanate; Tetrathionate; Tagatose; Thiamin; L-Threonine; L-Threonine O-3-phosphate; Thymine; Thymidine; Trimethylamine; Trimethylamine N-oxide; 2 4 6 Trinitrotoluene; Toluene; Trehalose; L-Tryptophan; Thiosulfate; Tetradecanoate (n-C14:0); Tetradecenoate (n-C14:1); Trithionate; Tyramine; L-Tyrosine; Phosphotyrosine; UDP-N-acetyl-D-glucosamine; Undecaprenyl diphosphate; Undecaprenyl phosphate; UDP-N-acetyl-D-galactosamine; UDPglucose; UDPgalactose; UDP-D-glucuronate; UMP; Uracil; Urate; Urea; Uridine; Vaccenic acid; D Valine; L-Valine; Xanthine; Xanthosine 5'-phosphate; Xanthosine; Xylotriose; D-Xylose; Xylan (4 backbone units, 1 glcur side chain); Xylobiose; L-Xylulose; Zinc.